Published model iRR1083: Vitamins & Cofactor Biosynthesis
Organism: Salmonella enterica subsp. enterica serovar Typhimurium str. LT2
1 reaction and 2 genes.
The model file names no subsystems; reactions are grouped by the subsystem or pathway that their identifiers have in BiGG, VMH, KEGG or MetaCyc, so a group may be only a fragment of its pathway.

reaction | equation | compartment | EC | gene rule | PMID
cob I alamin adenosyltransferase | ATP + Cob I alamin + H ⇌ Cobamide coenzyme + Inorganic triphosphate | cytosol | - | btuR [STM1718] or eutT [STM2467] | -